One subsystem of Achromobacter xylosoxidans HH1101_G1394 (cristalzucsd/Achromobacter_xylosoxidans), a genome-scale metabolic model of Achromobacter xylosoxidans: 113 reactions and 66 genes.
The model file names no subsystems; reactions are grouped by the subsystem or pathway that their identifiers have in BiGG, VMH, KEGG or MetaCyc, so a group may be only a fragment of its pathway.

1. Phosphoglucosamine mutase, EC 5.4.2.10
   D-Glucosamine 1-phosphate <-> D-Glucosamine 6-phosphate  (cytoplasm)
   Genes: fig|222.470.peg.562

2. Glutamate racemase, EC 5.1.1.3
   D-Glutamate <-> L-Glutamate  (cytoplasm)
   Genes: fig|222.470.peg.3176

3. Glucose-1-phosphate thymidylyltransferase, EC 2.7.7.24
   H+ + DTTP + D-Glucose 1-phosphate -> Diphosphate + DTDPglucose  (cytoplasm)
   Genes: fig|222.470.peg.1146

4. DTDP-4-dehydrorhamnose reductase, EC 1.1.1.133
   H+ + NADPH + DTDP-4-dehydro-6-deoxy-L-mannose -> NADP+ + DTDP-L-rhamnose  (cytoplasm)
   Genes: fig|222.470.peg.4035

5. UTP-glucose-1-phosphate uridylyltransferase (irreversible), EC 2.7.7.9, 2.7.7.64
   H+ + UTP + D-Glucose 1-phosphate -> Diphosphate + UDPglucose  (cytoplasm)
   Genes: fig|222.470.peg.997

6. UDPglucose 6-dehydrogenase, EC 1.1.1.22
   2 NAD+ + UDPglucose + H2O -> 3 H+ + 2 NADH + UDP-D-glucuronate  (cytoplasm)
   Genes: fig|222.470.peg.1808 or fig|222.470.peg.5856

7. Undecaprenyl-phosphate glucose phosphotransferase
   UDPglucose + Undecaprenyl phosphate <-> Undecaprenol-diphosphate-glucose + UMP  (cytoplasm)
   Genes: fig|222.470.peg.109

8. Glucosamine-1-phosphate N-acetyltransferase, EC 2.3.1.4, 2.3.1.157
   D-Glucosamine 1-phosphate + Acetyl-CoA -> H+ + N-Acetyl-D-glucosamine 1-phosphate + CoA  (cytoplasm)
   Genes: fig|222.470.peg.1810

9. UDP-N-acetylglucosamine diphosphorylase, EC 2.7.7.23
   H+ + N-Acetyl-D-glucosamine 1-phosphate + UTP -> Diphosphate + UDP-N-acetyl-D-glucosamine  (cytoplasm)
   Genes: fig|222.470.peg.1810

10. UDP-N-acetylglucosamine 1-carboxyvinyltransferase, EC 2.5.1.7
   Phosphoenolpyruvate + UDP-N-acetyl-D-glucosamine -> Phosphate + UDP-N-acetyl-3-O-(1-carboxyvinyl)-D-glucosamine  (cytoplasm)
   Genes: fig|222.470.peg.4277 or fig|222.470.peg.1856

11. UDP-N-acetylenolpyruvoylglucosamine reductase, EC 1.3.1.98
   H+ + UDP-N-acetyl-3-O-(1-carboxyvinyl)-D-glucosamine + NADPH -> UDP-N-acetylmuramate + NADP+  (cytoplasm)
   Genes: fig|222.470.peg.800

12. UDP-N-acetylmuramoyl-L-alanine synthetase, EC 6.3.2.8
   UDP-N-acetylmuramate + ATP + L-Alanine -> H+ + ADP + Phosphate + UDP-N-acetylmuramoyl-L-alanine  (cytoplasm)
   Genes: fig|222.470.peg.1213

13. UDP-N-acetylmuramoyl-L-alanyl-D-glutamate synthetase, EC 6.3.2.9
   ATP + UDP-N-acetylmuramoyl-L-alanine + D-Glutamate -> H+ + ADP + Phosphate + UDP-N-acetylmuramoyl-L-alanyl-D-glutamate  (cytoplasm)
   Genes: fig|222.470.peg.1216

14. UDP-N-acetylmuramoyl-L-alanyl-D-glutamyl-meso-2,6-diaminopimelate synthetase, EC 6.3.2.13
   ATP + Meso-2,6-Diaminoheptanedioate + UDP-N-acetylmuramoyl-L-alanyl-D-glutamate -> H+ + ADP + Phosphate + UDP-N-acetylmuramoyl-L-alanyl-D-gamma-glutamyl-meso-2,6-diaminopimelate  (cytoplasm)
   Genes: fig|222.470.peg.1218

15. UDP-N-acetylmuramoyl-L-alanyl-D-glutamyl-meso-2,6-diaminopimeloyl-D-alanyl-D-alanine synthetase, EC 6.3.2.10
   ATP + UDP-N-acetylmuramoyl-L-alanyl-D-gamma-glutamyl-meso-2,6-diaminopimelate + D-Alanyl-D-alanine -> H+ + ADP + Phosphate + UDP-N-acetylmuramoyl-L-alanyl-D-glutamyl-meso-2,6-diaminopimeloyl-D-alanyl-D-alanine  (cytoplasm)
   Genes: fig|222.470.peg.1218

16. Phospho-N-acetylmuramoyl-pentapeptide-transferase (meso-2,6-diaminopimelate), EC 2.7.8.13
   UDP-N-acetylmuramoyl-L-alanyl-D-glutamyl-meso-2,6-diaminopimeloyl-D-alanyl-D-alanine + Undecaprenyl phosphate -> UMP + Undecaprenyl-diphospho-N-acetylmuramoyl-L-alanyl-D-glutamyl-meso-2,6-diaminopimeloyl-D-alanyl-D-alanine  (cytoplasm)
   Genes: fig|222.470.peg.1217

17. UDP-N-acetylglucosamine-N-acetylmuramyl-(pentapeptide)pyrophosphoryl-undecaprenol N-acetylglucosamine transferase, EC 2.4.1.227
   Undecaprenyl-diphospho-N-acetylmuramoyl-L-alanyl-D-glutamyl-meso-2,6-diaminopimeloyl-D-alanyl-D-alanine + UDP-N-acetyl-D-glucosamine -> H+ + Undecaprenyl-diphospho-N-acetylmuramoyl-(N-acetylglucosamine)-L-ala-D-glu-meso-2,6-diaminopimeloyl-D-ala-D-ala + UDP  (cytoplasm)
   Genes: fig|222.470.peg.1214

18. UDP-N-acetylglucosamine 2-epimerase, EC 5.1.3.14
   UDP-N-acetyl-D-glucosamine <-> UDP-N-acetyl-D-mannosamine  (cytoplasm)
   Genes: fig|222.470.peg.3562

19. UDP-N-acetyl-D-mannosamine oxidoreductase, EC 1.1.1.336
   2 NAD+ + UDP-N-acetyl-D-mannosamine + H2O -> 3 H+ + UDP-N-acetyl-D-mannosaminouronate + 2 NADH  (cytoplasm)
   Genes: fig|222.470.peg.2788

20. UDP-N-acetylglucosamine:undecaprenylphosphate N-acetylglucosamine -1-phosphate transferase
   UDP-N-acetyl-D-glucosamine + Undecaprenyl phosphate -> UMP + Undecaprenyl diphospho N-acetyl-glucosamine  (cytoplasm)
   Genes: fig|222.470.peg.2787

21. Glutamine-fructose-6-phosphate transaminase, EC 2.6.1.16
   L-Glutamine + D-Fructose 6-phosphate -> L-Glutamate + D-Glucosamine 6-phosphate  (cytoplasm)
   Genes: fig|222.470.peg.1805

22. Mannose-1-phosphate guanylyltransferase (GDP), EC 2.7.7.22
   H+ + D-Mannose 1-phosphate + GDP -> Phosphate + GDP-D-mannose  (cytoplasm)
   Genes: fig|222.470.peg.111

23. GDP-D-mannose dehydratase, EC 4.2.1.47
   GDP-D-mannose -> H2O + GDP-4-dehydro-6-deoxy-D-mannose  (cytoplasm)
   Genes: fig|222.470.peg.113

24. GDP-4-dehydro-6-deoxy-D-mannose epimerase, EC 5
   GDP-4-dehydro-6-deoxy-D-mannose -> GDP-4-oxo-L-fucose  (cytoplasm)
   Genes: fig|222.470.peg.114

25. GDP-4-oxo-L-fucose reductase, EC 1.1.1.271
   H+ + GDP-4-oxo-L-fucose + NADPH -> NADP+ + GDP-L-fucose  (cytoplasm)
   Genes: fig|222.470.peg.114

26. GDP-mannose mannosyl hydrolase
   GDP-D-mannose + H2O -> H+ + GDP + D-Mannose  (cytoplasm)
   Genes: fig|222.470.peg.110

27. Myo-inositol 1-phosphatase, EC 3.1.3.25
   1D-myo-Inositol 1-phosphate + H2O -> Phosphate + Myo-Inositol  (cytoplasm)
   Genes: fig|222.470.peg.1188 or fig|222.470.peg.200

28. Fatty-acid-CoA ligase (hexadecanoate transport via vectoral Co-A coupling)
   Hexadecanoate (n-C16:0) [periplasm] + H+ [periplasm] + ATP [cytoplasm] + CoA [cytoplasm] -> H+ [cytoplasm] + Diphosphate [cytoplasm] + Palmitoyl-CoA (n-C16:0CoA) [cytoplasm] + AMP [cytoplasm]
   Genes: fig|222.470.peg.1189 or fig|222.470.peg.1115 or fig|222.470.peg.1044 or fig|222.470.peg.5403 or fig|222.470.peg.5419 or fig|222.470.peg.4789 or fig|222.470.peg.6046 or fig|222.470.peg.4459 or fig|222.470.peg.4146 or fig|222.470.peg.4979 or fig|222.470.peg.59 or fig|222.470.peg.135 or fig|222.470.peg.391 or fig|222.470.peg.391 or fig|222.470.peg.607 or fig|222.470.peg.2473 or fig|222.470.peg.2319

29. Fatty-acid-CoA thioesterase (hexadecanoate), EC 3.1.2.22, 3.1.2.2
   Palmitoyl-CoA (n-C16:0CoA) + H2O -> H+ + Hexadecanoate (n-C16:0) + CoA  (cytoplasm)
   Genes: fig|222.470.peg.1708

30. Acyl-[acyl-carrier-protein] synthetase  (n-C16:0), EC 6.2.1.20
   ATP + Hexadecanoate (n-C16:0) + Acyl carrier protein -> Diphosphate + AMP + Palmitoyl-ACP (n-C16:0ACP)  (cytoplasm)
   Genes: fig|222.470.peg.3416

31. 3-oxoacyl-[acyl-carrier-protein] synthase (n-C18:0), EC 2.3.1.41
   H+ + Malonyl-[acyl-carrier protein] + Palmitoyl-ACP (n-C16:0ACP) -> 3-Oxooctadecanoyl-[acyl-carrier protein] + CO2 + Acyl carrier protein  (cytoplasm)
   Genes: fig|222.470.peg.5251 or fig|222.470.peg.5254 or fig|222.470.peg.2163

32. 3-oxoacyl-[acyl-carrier-protein] reductase (n-C18:0), EC 1.1.1.100
   H+ + NADPH + 3-Oxooctadecanoyl-[acyl-carrier protein] <-> (R)-3-Hydroxyoctadecanoyl-[acyl-carrier protein] + NADP+  (cytoplasm)
   Genes: fig|222.470.peg.3415 or fig|222.470.peg.5252

33. 3-hydroxyacyl-[acyl-carrier-protein] dehydratase (n-C18:0), EC 4.2.1.61, 4.2.1.-, 2.3.1.-
   (R)-3-Hydroxyoctadecanoyl-[acyl-carrier protein] -> Trans-octadec-2-enoyl-[acyl-carrier protein] + H2O  (cytoplasm)
   Genes: fig|222.470.peg.5621

34. Enoyl-[acyl-carrier-protein] reductase (NADH) (n-C18:0), EC 1.3.1.9
   H+ + Trans-octadec-2-enoyl-[acyl-carrier protein] + NADH -> NAD+ + Octadecanoyl-ACP (n-C18:0ACP)  (cytoplasm)
   Genes: fig|222.470.peg.1303 or fig|222.470.peg.5786 or fig|222.470.peg.694

35. Enoyl-[acyl-carrier-protein] reductase (NADPH) (n-C18:0), EC 1.3.1.10
   H+ + Trans-octadec-2-enoyl-[acyl-carrier protein] + NADPH -> NADP+ + Octadecanoyl-ACP (n-C18:0ACP)  (cytoplasm)
   Genes: fig|222.470.peg.422 or fig|222.470.peg.695

36. Acyl-[acyl-carrier-protein] synthetase (n-C14:0), EC 6.2.1.20
   ATP + Tetradecanoate (n-C14:0) + Acyl carrier protein -> Diphosphate + AMP + Myristoyl-ACP (n-C14:0ACP)  (cytoplasm)
   Genes: fig|222.470.peg.3416

37. 3-oxoacyl-[acyl-carrier-protein] synthase (n-C16:0), EC 2.3.1.86
   H+ + Malonyl-[acyl-carrier protein] + Myristoyl-ACP (n-C14:0ACP) -> 3-Oxohexadecanoyl-[acyl-carrier protein] + CO2 + Acyl carrier protein  (cytoplasm)
   Genes: fig|222.470.peg.3417

38. 3-oxoacyl-[acyl-carrier-protein] reductase (n-C16:0), EC 2.3.1.86, 2.3.1.-, 2.3.1.85, 1.1.1.100
   H+ + NADPH + 3-Oxohexadecanoyl-[acyl-carrier protein] <-> NADP+ + R-3-hydroxypalmitoyl-[acyl-carrier protein]  (cytoplasm)
   Genes: fig|222.470.peg.3415

39. 3-hydroxyacyl-[acyl-carrier-protein] dehydratase (n-C16:0), EC 2.3.1.85, 2.3.1.86, 4.2.1.61, 4.2.1.59, 2.3.1.-
   R-3-hydroxypalmitoyl-[acyl-carrier protein] -> Trans-Hexadec-2-enoyl-[acyl-carrier protein] + H2O  (cytoplasm)
   Genes: fig|222.470.peg.5253 or fig|222.470.peg.5621

40. Enoyl-[acyl-carrier-protein] reductase (NADPH) (n-C16:0), EC 1.3.1.10
   H+ + Trans-Hexadec-2-enoyl-[acyl-carrier protein] + NADPH -> NADP+ + Palmitoyl-ACP (n-C16:0ACP)  (cytoplasm)
   Genes: fig|222.470.peg.694

41. Enoyl-[acyl-carrier-protein] reductase (NADH) (n-C16:0), EC 1.3.1.9
   H+ + Trans-Hexadec-2-enoyl-[acyl-carrier protein] + NADH -> NAD+ + Palmitoyl-ACP (n-C16:0ACP)  (cytoplasm)
   Genes: fig|222.470.peg.1303 or fig|222.470.peg.5786 or fig|222.470.peg.694

42. Acyl-[acyl-carrier-protein] synthetase  (n-C14:1), EC 6.2.1.20
   ATP + Tetradecenoate (n-C14:1) + Acyl carrier protein -> Cis-tetradec-7-enoyl-[acyl-carrier protein] (n-C14:1) + Diphosphate + AMP  (cytoplasm)
   Genes: fig|222.470.peg.3416

43. 3-oxoacyl-[acyl-carrier-protein] synthase (n-C16:1), EC 2.3.1.41
   H+ + Cis-tetradec-7-enoyl-[acyl-carrier protein] (n-C14:1) + Malonyl-[acyl-carrier protein] -> 3-oxo-cis-palm-9-eoyl-[acyl-carrier protein] + CO2 + Acyl carrier protein  (cytoplasm)
   Genes: fig|222.470.peg.5251 or fig|222.470.peg.5254 or fig|222.470.peg.2163

44. 3-oxoacyl-[acyl-carrier-protein] reductase (n-C16:1), EC 1.1.1.100
   H+ + 3-oxo-cis-palm-9-eoyl-[acyl-carrier protein] + NADPH -> (R)-3-hydroxy-cis-palm-9-eoyl-[acyl-carrier protein] + NADP+  (cytoplasm)
   Genes: fig|222.470.peg.3415 or fig|222.470.peg.5252

45. 3-hydroxyacyl-[acyl-carrier-protein] dehydratase (n-C16:1), EC 4.2.1.61
   (R)-3-hydroxy-cis-palm-9-eoyl-[acyl-carrier protein] -> Trans-3-cis-9-palmitoleoyl-[acyl-carrier protein] + H2O  (cytoplasm)
   Genes: fig|222.470.peg.5621

46. Enoyl-[acyl-carrier-protein] reductase (NADH) (n-C16:1), EC 1.3.1.9
   H+ + Trans-3-cis-9-palmitoleoyl-[acyl-carrier protein] + NADH -> NAD+ + Cis-hexadec-9-enoyl-[acyl-carrier protein] (n-C16:1)  (cytoplasm)
   Genes: fig|222.470.peg.1303 or fig|222.470.peg.5786 or fig|222.470.peg.694

47. 3-oxoacyl-[acyl-carrier-protein] synthase (n-C18:1), EC 2.3.1.179
   H+ + Cis-hexadec-9-enoyl-[acyl-carrier protein] (n-C16:1) + Malonyl-[acyl-carrier protein] -> 3-oxo-cis-vacc-11-enoyl-[acyl-carrier protein] + CO2 + Acyl carrier protein  (cytoplasm)
   Genes: fig|222.470.peg.3417

48. 3-oxoacyl-[acyl-carrier-protein] reductase (n-C18:1), EC 1.1.1.100
   H+ + 3-oxo-cis-vacc-11-enoyl-[acyl-carrier protein] + NADPH -> NADP+ + (R)-3-hydroxy-cis-vacc-11-enoyl-[acyl-carrier protein]  (cytoplasm)
   Genes: fig|222.470.peg.3415 or fig|222.470.peg.5252

49. 3-hydroxyacyl-[acyl-carrier-protein] dehydratase (n-C18:1), EC 4.2.1.61
   (R)-3-hydroxy-cis-vacc-11-enoyl-[acyl-carrier protein] -> Trans-3-cis-11-vacceoyl-[acyl-carrier protein] + H2O  (cytoplasm)
   Genes: fig|222.470.peg.5621

50. Enoyl-[acyl-carrier-protein] reductase (NADH) (n-C18:1), EC 1.3.1.9
   H+ + Trans-3-cis-11-vacceoyl-[acyl-carrier protein] + NADH -> NAD+ + Cis-octadec-11-enoyl-[acyl-carrier protein] (n-C18:1)  (cytoplasm)
   Genes: fig|222.470.peg.1303 or fig|222.470.peg.5786 or fig|222.470.peg.694

51. Enoyl-[acyl-carrier-protein] reductase (NADPH) (n-C18:1), EC 1.3.1.10
   H+ + Trans-3-cis-11-vacceoyl-[acyl-carrier protein] + NADPH -> NADP+ + Cis-octadec-11-enoyl-[acyl-carrier protein] (n-C18:1)  (cytoplasm)
   Genes: fig|222.470.peg.694

52. Acyl-[acyl-carrier-protein] synthetase  (n-C16:1)
   Hexadecenoate (n-C16:1) + ATP + Acyl carrier protein -> Cis-hexadec-9-enoyl-[acyl-carrier protein] (n-C16:1) + Diphosphate + AMP  (cytoplasm)
   Genes: fig|222.470.peg.3416

53. Acyl-[acyl-carrier-protein] synthetase  (n-C18:1)
   Octadecenoate (n-C18:1) + ATP + Acyl carrier protein -> Diphosphate + Cis-octadec-11-enoyl-[acyl-carrier protein] (n-C18:1) + AMP  (cytoplasm)
   Genes: fig|222.470.peg.3416

54. Acyl-[acyl-carrier-protein] synthetase  (n-C10:0), EC 6.2.1.20
   Decanoate (n-C10:0) + ATP + Acyl carrier protein -> Diphosphate + Decanoyl-ACP (n-C10:0ACP) + AMP  (cytoplasm)
   Genes: fig|222.470.peg.3642

55. 3-oxoacyl-[acyl-carrier-protein] synthase (n-C12:0), EC 2.3.1.86
   H+ + Decanoyl-ACP (n-C10:0ACP) + Malonyl-[acyl-carrier protein] -> 3-Oxododecanoyl-[acyl-carrier protein] + CO2 + Acyl carrier protein  (cytoplasm)
   Genes: fig|222.470.peg.3417

56. 3-oxoacyl-[acyl-carrier-protein] reductase (n-C12:0), EC 2.3.1.86, 2.3.1.-, 2.3.1.85, 1.1.1.100
   H+ + NADPH + 3-Oxododecanoyl-[acyl-carrier protein] <-> NADP+ + (R)-3-Hydroxydodecanoyl-[acyl-carrier protein]  (cytoplasm)
   Genes: fig|222.470.peg.3415

57. 3-hydroxyacyl-[acyl-carrier-protein] dehydratase (n-C12:0), EC 2.3.1.85, 4.2.1.58, 4.2.1.60, 2.3.1.86, 4.2.1.61, 4.2.1.59, 2.3.1.-
   (R)-3-Hydroxydodecanoyl-[acyl-carrier protein] -> H2O + Trans-Dodec-2-enoyl-[acyl-carrier protein]  (cytoplasm)
   Genes: fig|222.470.peg.5621

58. Enoyl-[acyl-carrier-protein] reductase (NADPH) (n-C12:0), EC 2.3.1.86
   H+ + Trans-Dodec-2-enoyl-[acyl-carrier protein] + NADPH -> NADP+ + Dodecanoyl-ACP (n-C12:0ACP)  (cytoplasm)
   Genes: fig|222.470.peg.694

59. 3-oxoacyl-[acyl-carrier-protein] synthase (n-C14:0), EC 2.3.1.86
   H+ + Dodecanoyl-ACP (n-C12:0ACP) + Malonyl-[acyl-carrier protein] -> 3-Oxotetradecanoyl-[acyl-carrier protein] + CO2 + Acyl carrier protein  (cytoplasm)
   Genes: fig|222.470.peg.3417

60. 3-oxoacyl-[acyl-carrier-protein] reductase (n-C14:0), EC 2.3.1.86, 2.3.1.-, 2.3.1.85, 1.1.1.100
   H+ + NADPH + 3-Oxotetradecanoyl-[acyl-carrier protein] <-> NADP+ + (R)-3-Hydroxytetradecanoyl-[acyl-carrier protein]  (cytoplasm)
   Genes: fig|222.470.peg.3415

61. 3-hydroxyacyl-[acyl-carrier-protein] dehydratase (n-C14:0), EC 2.3.1.85, 2.3.1.86, 4.2.1.61, 4.2.1.59, 2.3.1.-
   (R)-3-Hydroxytetradecanoyl-[acyl-carrier protein] -> H2O + Trans-Tetradec-2-enoyl-[acyl-carrier protein]  (cytoplasm)
   Genes: fig|222.470.peg.5253 or fig|222.470.peg.5621

62. Enoyl-[acyl-carrier-protein] reductase (NADH) (n-C14:0), EC 2.3.1.-
   H+ + Trans-Tetradec-2-enoyl-[acyl-carrier protein] + NADH -> NAD+ + Myristoyl-ACP (n-C14:0ACP)  (cytoplasm)
   Genes: fig|222.470.peg.694

63. Enoyl-[acyl-carrier-protein] reductase (NADPH) (n-C14:0), EC 2.3.1.86
   H+ + Trans-Tetradec-2-enoyl-[acyl-carrier protein] + NADPH -> NADP+ + Myristoyl-ACP (n-C14:0ACP)  (cytoplasm)
   Genes: fig|222.470.peg.694

64. Acyl-[acyl-carrier-protein] synthetase  (n-C8:0), EC 6.2.1.
   Octanoate (n-C8:0) + ATP + Acyl carrier protein -> Diphosphate + Octanoyl-ACP (n-C8:0ACP) + AMP  (cytoplasm)
   Genes: fig|222.470.peg.3416 and fig|222.470.peg.1464

65. 3-oxoacyl-[acyl-carrier-protein] synthase (n-C10:0), EC 2.3.1.86
   H+ + Octanoyl-ACP (n-C8:0ACP) + Malonyl-[acyl-carrier protein] -> 3-Oxodecanoyl-[acyl-carrier protein] + CO2 + Acyl carrier protein  (cytoplasm)
   Genes: fig|222.470.peg.3417

66. 3-oxoacyl-[acyl-carrier-protein] reductase (n-C10:0), EC 2.3.1.86, 2.3.1.-, 2.3.1.85, 1.1.1.100
   H+ + 3-Oxodecanoyl-[acyl-carrier protein] + NADPH <-> NADP+ + (R)-3-Hydroxydecanoyl-[acyl-carrier protein]  (cytoplasm)
   Genes: fig|222.470.peg.3415 or fig|222.470.peg.5252

67. 3-hydroxyacyl-[acyl-carrier-protein] dehydratase (n-C10:0), EC 2.3.1.85, 4.2.1.58, 4.2.1.60, 2.3.1.86, 4.2.1.61, 4.2.1.59, 2.3.1.-
   (R)-3-Hydroxydecanoyl-[acyl-carrier protein] -> Trans-Dec-2-enoyl-[acyl-carrier protein] + H2O  (cytoplasm)
   Genes: fig|222.470.peg.5253 or fig|222.470.peg.5621

68. Enoyl-[acyl-carrier-protein] reductase (NADPH) (n-C10:0), EC 2.3.1.86
   H+ + Trans-Dec-2-enoyl-[acyl-carrier protein] + NADPH -> NADP+ + Decanoyl-ACP (n-C10:0ACP)  (cytoplasm)
   Genes: fig|222.470.peg.694

69. Enoyl-[acyl-carrier-protein] reductase (NADH) (n-C10:0), EC 2.3.1.-
   H+ + Trans-Dec-2-enoyl-[acyl-carrier protein] + NADH -> NAD+ + Decanoyl-ACP (n-C10:0ACP)  (cytoplasm)
   Genes: fig|222.470.peg.694

70. Acyl-[acyl-carrier-protein] synthetase  (n-C18:0), EC 6.2.1.20
   Octadecanoate (n-C18:0) + ATP + Acyl carrier protein -> Diphosphate + Octadecanoyl-ACP (n-C18:0ACP) + AMP  (cytoplasm)
   Genes: fig|222.470.peg.3416

71. Acyl-[acyl-carrier-protein] synthetase  (n-C12:0), EC 6.2.1.
   ATP + Dodecanoate (n-C12:0) + Acyl carrier protein -> Diphosphate + Dodecanoyl-ACP (n-C12:0ACP) + AMP  (cytoplasm)
   Genes: fig|222.470.peg.3416

72. Enoyl-[acyl-carrier-protein] reductase (NADH) (n-C12:0), EC 2.3.1.-
   H+ + Trans-Dodec-2-enoyl-[acyl-carrier protein] + NADH -> NAD+ + Dodecanoyl-ACP (n-C12:0ACP)  (cytoplasm)
   Genes: fig|222.470.peg.694

73. Enoyl-[acyl-carrier-protein] reductase (NADPH) (n-C16:1), EC 1.3.1.10
   H+ + Trans-3-cis-9-palmitoleoyl-[acyl-carrier protein] + NADPH -> Cis-hexadec-9-enoyl-[acyl-carrier protein] (n-C16:1) + NADP+  (cytoplasm)
   Genes: fig|222.470.peg.694

74. Fatty-acid-CoA ligase (octadecanoate transport via vectoral Co-A coupling)
   H+ [periplasm] + ATP [cytoplasm] + Octadecanoate (n-C18:0) [periplasm] + CoA [cytoplasm] -> H+ [cytoplasm] + Diphosphate [cytoplasm] + Stearoyl-CoA (n-C18:0CoA) [cytoplasm] + AMP [cytoplasm]
   Genes: fig|222.470.peg.1189 or fig|222.470.peg.1115 or fig|222.470.peg.1044 or fig|222.470.peg.5403 or fig|222.470.peg.5419 or fig|222.470.peg.4789 or fig|222.470.peg.6046 or fig|222.470.peg.4459 or fig|222.470.peg.4146 or fig|222.470.peg.4979 or fig|222.470.peg.59 or fig|222.470.peg.135 or fig|222.470.peg.391 or fig|222.470.peg.391 or fig|222.470.peg.607 or fig|222.470.peg.2473 or fig|222.470.peg.2319

75. Fatty-acid-CoA thioesterase (octadecanoate), EC 3.1.2.2
   H2O + Stearoyl-CoA (n-C18:0CoA) -> H+ + Octadecanoate (n-C18:0) + CoA  (cytoplasm)
   Genes: fig|222.470.peg.1124

76. Undecaprenyl-diphosphatase
   Undecaprenyl diphosphate + H2O -> H+ + Phosphate + Undecaprenyl phosphate  (cytoplasm)
   Genes: fig|222.470.peg.3140 or fig|222.470.peg.189

77. Undecaprenyl-diphosphatase (periplasm)
   Undecaprenyl diphosphate + H2O -> H+ + Undecaprenyl phosphate + Phosphate  (periplasm)
   Genes: fig|222.470.peg.3140 or fig|222.470.peg.189

78. Fatty-acid-CoA ligase (octanoate transport via vectoral Co-A coupling)
   H+ [periplasm] + ATP [cytoplasm] + Octanoate (n-C8:0) [periplasm] + CoA [cytoplasm] -> H+ [cytoplasm] + Octanoyl-CoA (n-C8:0CoA) [cytoplasm] + Diphosphate [cytoplasm] + AMP [cytoplasm]
   Genes: fig|222.470.peg.607 or fig|222.470.peg.135

79. Fatty-acid-CoA ligase (hexanoate transport via vectoral Co-A coupling)
   H+ [periplasm] + ATP [cytoplasm] + Hexanoate (n-C6:0) [periplasm] + CoA [cytoplasm] -> H+ [cytoplasm] + Diphosphate [cytoplasm] + Hexanoyl-CoA (n-C6:0CoA) [cytoplasm] + AMP [cytoplasm]
   Genes: fig|222.470.peg.607 or fig|222.470.peg.135

80. Fatty-acid-CoA ligase (decanoate transport via vectoral Co-A coupling)
   H+ [periplasm] + ATP [cytoplasm] + CoA [cytoplasm] + Decanoate (n-C10:0) [periplasm] -> H+ [cytoplasm] + Diphosphate [cytoplasm] + Decanoyl-CoA (n-C10:0CoA) [cytoplasm] + AMP [cytoplasm]
   Genes: fig|222.470.peg.607 or fig|222.470.peg.135

81. Fatty-acid-CoA thioesterase (decanoate), EC 3.1.2.2
   H2O + Decanoyl-CoA (n-C10:0CoA) -> Decanoate (n-C10:0) + H+ + CoA  (cytoplasm)
   Genes: fig|222.470.peg.5778

82. Fatty-acid-CoA ligase (dodecanoate transport via vectoral Co-A coupling)
   H+ [periplasm] + ATP [cytoplasm] + Dodecanoate (n-C12:0) [periplasm] + CoA [cytoplasm] -> H+ [cytoplasm] + Dodecanoyl-CoA (n-C12:0CoA) [cytoplasm] + Diphosphate [cytoplasm] + AMP [cytoplasm]
   Genes: fig|222.470.peg.607 or fig|222.470.peg.135

83. Fatty-acid-CoA thioesterase (dodecanoate), EC 3.1.2.2
   Dodecanoyl-CoA (n-C12:0CoA) + H2O -> H+ + Dodecanoate (n-C12:0) + CoA  (cytoplasm)

84. D-alanine-D-alanine ligase (reversible), EC 6.3.2.4
   ATP + 2 D-Alanine <-> H+ + ADP + Phosphate + D-Alanyl-D-alanine  (cytoplasm)
   Genes: fig|222.470.peg.1212

85. Fatty-acid-CoA ligase (octadecenoate transport via vectoral Co-A coupling)
   Octadecenoate (n-C18:1) [periplasm] + H+ [periplasm] + ATP [cytoplasm] + CoA [cytoplasm] -> H+ [cytoplasm] + Octadecenoyl-CoA (n-C18:1CoA) [cytoplasm] + Diphosphate [cytoplasm] + AMP [cytoplasm]
   Genes: fig|222.470.peg.607 or fig|222.470.peg.135

86. Fatty-acid-CoA ligase (tetradecenoate transport via vectoral Co-A coupling)
   H+ [periplasm] + ATP [cytoplasm] + Tetradecenoate (n-C14:1) [periplasm] + CoA [cytoplasm] -> H+ [cytoplasm] + Tetradecenoyl-CoA (n-C14:1CoA) [cytoplasm] + Diphosphate [cytoplasm] + AMP [cytoplasm]
   Genes: fig|222.470.peg.607 or fig|222.470.peg.135

87. Fatty-acid-CoA ligase (hexadecenoate transport via vectoral Co-A coupling)
   H+ [periplasm] + ATP [cytoplasm] + CoA [cytoplasm] + Hexadecenoate (n-C16:1) [periplasm] -> H+ [cytoplasm] + Hexadecenoyl-CoA (n-C16:1CoA) [cytoplasm] + Diphosphate [cytoplasm] + AMP [cytoplasm]
   Genes: fig|222.470.peg.607 or fig|222.470.peg.135

88. Fatty-acid-CoA thioesterase (hexadecenoate)
   Hexadecenoyl-CoA (n-C16:1CoA) + H2O -> H+ + Hexadecenoate (n-C16:1) + CoA  (cytoplasm)
   Genes: fig|222.470.peg.1708

89. 3-oxoacyl-[acyl-carrier-protein] synthase (n-C12:1), EC 2.3.1.41
   H+ + Malonyl-[acyl-carrier protein] + Cis-dec-3-enoyl-[acyl-carrier protein] (n-C10:1) -> 3-oxo-cis-dodec-5-enoyl-[acyl-carrier protein] + CO2 + Acyl carrier protein  (cytoplasm)
   Genes: fig|222.470.peg.5251 or fig|222.470.peg.5254 or fig|222.470.peg.2163

90. 3-oxoacyl-[acyl-carrier-protein] reductase (n-C12:1), EC 1.1.1.100
   3-oxo-cis-dodec-5-enoyl-[acyl-carrier protein] + H+ + NADPH -> NADP+ + (R)-3-hydroxy-cis-dodec-5-enoyl-[acyl-carrier protein]  (cytoplasm)
   Genes: fig|222.470.peg.3415 or fig|222.470.peg.5252

91. 3-hydroxyacyl-[acyl-carrier-protein] dehydratase (n-C12:1), EC 4.2.1.61
   (R)-3-hydroxy-cis-dodec-5-enoyl-[acyl-carrier protein] -> Trans-3-cis-5-dodecenoyl-[acyl-carrier protein] + H2O  (cytoplasm)
   Genes: fig|222.470.peg.5621

92. Enoyl-[acyl-carrier-protein] reductase (NADPH) (n-C12:1), EC 1.3.1.10
   H+ + Trans-3-cis-5-dodecenoyl-[acyl-carrier protein] + NADPH -> NADP+ + Cis-dodec-5-enoyl-[acyl-carrier protein] (n-C12:1)  (cytoplasm)
   Genes: fig|222.470.peg.694

93. 3-oxoacyl-[acyl-carrier-protein] synthase (n-C14:1), EC 2.3.1.41
   H+ + Cis-dodec-5-enoyl-[acyl-carrier protein] (n-C12:1) + Malonyl-[acyl-carrier protein] -> CO2 + 3-oxo-cis-myristol-7-eoyl-[acyl-carrier protein] + Acyl carrier protein  (cytoplasm)
   Genes: fig|222.470.peg.5251 or fig|222.470.peg.5254 or fig|222.470.peg.2163

94. 3-oxoacyl-[acyl-carrier-protein] reductase (n-C14:1), EC 1.1.1.100
   H+ + NADPH + 3-oxo-cis-myristol-7-eoyl-[acyl-carrier protein] -> NADP+ + (R)-3-hydroxy-cis-myristol-7-eoyl-[acyl-carrier protein]  (cytoplasm)
   Genes: fig|222.470.peg.3415 or fig|222.470.peg.5252

95. 3-hydroxyacyl-[acyl-carrier-protein] dehydratase (n-C14:1), EC 4.2.1.61
   (R)-3-hydroxy-cis-myristol-7-eoyl-[acyl-carrier protein] -> Trans-3-cis-7-myristoleoyl-[acyl-carrier protein] + H2O  (cytoplasm)
   Genes: fig|222.470.peg.5621

96. Enoyl-[acyl-carrier-protein] reductase (NADPH) (n-C14:1), EC 1.3.1.10
   H+ + Trans-3-cis-7-myristoleoyl-[acyl-carrier protein] + NADPH -> Cis-tetradec-7-enoyl-[acyl-carrier protein] (n-C14:1) + NADP+  (cytoplasm)
   Genes: fig|222.470.peg.694

97. Enoyl-[acyl-carrier-protein] reductase (NADH) (n-C14:1), EC 1.3.1.9
   H+ + Trans-3-cis-7-myristoleoyl-[acyl-carrier protein] + NADH -> NAD+ + Cis-tetradec-7-enoyl-[acyl-carrier protein] (n-C14:1)  (cytoplasm)
   Genes: fig|222.470.peg.1303 or fig|222.470.peg.5786 or fig|222.470.peg.694

98. Enoyl-[acyl-carrier-protein] reductase (NADH) (n-C12:1), EC 1.3.1.9
   H+ + Trans-3-cis-5-dodecenoyl-[acyl-carrier protein] + NADH -> NAD+ + Cis-dodec-5-enoyl-[acyl-carrier protein] (n-C12:1)  (cytoplasm)
   Genes: fig|222.470.peg.1303 or fig|222.470.peg.5786 or fig|222.470.peg.694

99. 3-oxoacyl-[acyl-carrier-protein] reductase (n-C4:0), EC 1.1.1.100
   H+ + Acetoacetyl-ACP + NADPH <-> NADP+ + (3R)-3-Hydroxyacyl-[acyl-carrier protein]  (cytoplasm)
   Genes: fig|222.470.peg.3415 or fig|222.470.peg.5252

100. 3-hydroxyacyl-[acyl-carrier-protein] dehydratase (n-C4:0), EC 4.2.1.58
   (3R)-3-Hydroxyacyl-[acyl-carrier protein] -> H2O + But-2-enoyl-[acyl-carrier protein]  (cytoplasm)
   Genes: fig|222.470.peg.5621

101. Enoyl-[acyl-carrier-protein] reductase (NADPH) (n-C4:0), EC 2.3.1.86
   H+ + NADPH + But-2-enoyl-[acyl-carrier protein] -> Butyryl-ACP (n-C4:0ACP) + NADP+  (cytoplasm)
   Genes: fig|222.470.peg.694

102. 3-oxoacyl-[acyl-carrier-protein] synthase (n-C6:0), EC 2.3.1.86
   H+ + Butyryl-ACP (n-C4:0ACP) + Malonyl-[acyl-carrier protein] -> 3-Oxohexanoyl-[acyl-carrier protein] + CO2 + Acyl carrier protein  (cytoplasm)
   Genes: fig|222.470.peg.3417

103. 3-oxoacyl-[acyl-carrier-protein] reductase (n-C6:0), EC 2.3.1.86, 2.3.1.-, 2.3.1.85, 1.1.1.100
   3-Oxohexanoyl-[acyl-carrier protein] + H+ + NADPH <-> NADP+ + (R)-3-Hydroxyhexanoyl-[acyl-carrier protein]  (cytoplasm)
   Genes: fig|222.470.peg.3415 or fig|222.470.peg.5252

104. 3-hydroxyacyl-[acyl-carrier-protein] dehydratase (n-C6:0), EC 2.3.1.85, 4.2.1.58, 2.3.1.86, 4.2.1.59, 2.3.1.-
   (R)-3-Hydroxyhexanoyl-[acyl-carrier protein] -> Trans-Hex-2-enoyl-[acyl-carrier protein] + H2O  (cytoplasm)
   Genes: fig|222.470.peg.5253 or fig|222.470.peg.5621

105. Enoyl-[acyl-carrier-protein] reductase (NADPH) (n-C6:0), EC 2.3.1.86
   H+ + Trans-Hex-2-enoyl-[acyl-carrier protein] + NADPH -> Hexanoyl-ACP (n-C6:0ACP) + NADP+  (cytoplasm)
   Genes: fig|222.470.peg.694

106. 3-oxoacyl-[acyl-carrier-protein] synthase (n-C8:0), EC 2.3.1.86
   H+ + Hexanoyl-ACP (n-C6:0ACP) + Malonyl-[acyl-carrier protein] -> CO2 + 3-Oxooctanoyl-[acyl-carrier protein] + Acyl carrier protein  (cytoplasm)
   Genes: fig|222.470.peg.3417

107. 3-oxoacyl-[acyl-carrier-protein] reductase (n-C8:0), EC 2.3.1.86, 2.3.1.-, 2.3.1.85, 1.1.1.100
   H+ + NADPH + 3-Oxooctanoyl-[acyl-carrier protein] <-> (R)-3-Hydroxyoctanoyl-[acyl-carrier protein] + NADP+  (cytoplasm)
   Genes: fig|222.470.peg.3415 or fig|222.470.peg.5252

108. 3-hydroxyacyl-[acyl-carrier-protein] dehydratase (n-C8:0), EC 2.3.1.85, 4.2.1.58, 2.3.1.86, 4.2.1.61, 4.2.1.59, 2.3.1.-
   (R)-3-Hydroxyoctanoyl-[acyl-carrier protein] -> Trans-Oct-2-enoyl-[acyl-carrier protein] + H2O  (cytoplasm)
   Genes: fig|222.470.peg.5621

109. Enoyl-[acyl-carrier-protein] reductase (NADPH) (n-C8:0), EC 2.3.1.86
   H+ + Trans-Oct-2-enoyl-[acyl-carrier protein] + NADPH -> NADP+ + Octanoyl-ACP (n-C8:0ACP)  (cytoplasm)
   Genes: fig|222.470.peg.694

110. Enoyl-[acyl-carrier-protein] reductase (NADH) (n-C8:0), EC 2.3.1.-
   H+ + Trans-Oct-2-enoyl-[acyl-carrier protein] + NADH -> NAD+ + Octanoyl-ACP (n-C8:0ACP)  (cytoplasm)
   Genes: fig|222.470.peg.694

111. Enoyl-[acyl-carrier-protein] reductase (NADH) (n-C6:0), EC 2.3.1.-
   H+ + Trans-Hex-2-enoyl-[acyl-carrier protein] + NADH -> Hexanoyl-ACP (n-C6:0ACP) + NAD+  (cytoplasm)
   Genes: fig|222.470.peg.694

112. Enoyl-[acyl-carrier-protein] reductase (NADH) (n-C4:0), EC 2.3.1.-
   H+ + But-2-enoyl-[acyl-carrier protein] + NADH -> NAD+ + Butyryl-ACP (n-C4:0ACP)  (cytoplasm)
   Genes: fig|222.470.peg.694

113. ?-D-xyloside xylohydrolase
   Isoprimeverose + H2O -> D-Glucose + D-Xylose  (cytoplasm)
   Genes: fig|222.470.peg.1185

Subsystem: Cell Envelope Biosynthesis